One subsystem of Path2Models BMID000000140465, a genome-scale metabolic model of Aggregatibacter aphrophilus (strain NJ8700): 37 reactions and 56 genes.
The model assigns no subsystems; reactions are grouped by the KEGG pathway of their KEGG reaction, so a group may be only a fragment of its pathway. Arrows are two-way because the pipeline did not curate directions.

reaction | equation | compartment | EC | gene rule | PMID
acetyl-CoA:phosphate acetyltransferase | CoA + acetyl phosphate(2-) <-> acetyl-CoA(4-) + phosphate | intracellular | 2.3.1.8 | NT05HA_0949 or MetaCyc_GHVL_920_MONOMER | -
acetyl-CoA:enzyme N6-(dihydrolipoyl)lysine S-acetyltransferase | dihydrolipoylprotein + acetyl-CoA(4-) <-> CoA + [Dihydrolipoyllysine-residue acetyltransferase] S-acetyldihydrolipoyllysine | intracellular | 2.3.1.12 | NT05HA_0657 or NT05HA_0656 or NT05HA_0658 | -
R03270 | H(+) + [Dihydrolipoyllysine-residue acetyltransferase] S-acetyldihydrolipoyllysine + Thiamine diphosphate <-> 2-Hydroxyethyl-ThPP + Enzyme N6-(lipoyl)lysine | intracellular | 1.2.4.1 | NT05HA_0656 or NT05HA_0657 or NT05HA_0658 | -
pyruvate:thiamin diphosphate acetaldehydetransferase (decarboxylating) | H(+) + H(+) + pyruvate + Thiamine diphosphate <-> CO(2) + 2-Hydroxyethyl-ThPP | intracellular | 1.2.4.1, 2.2.1.6, 4.1.1.1 | NT05HA_0656 or NT05HA_1730 or NT05HA_1731 or NT05HA_0657 or NT05HA_0658 or MetaCyc_GHVL_642_MONOMER | -
ATP:oxaloacetate carboxy-lyase (transphosphorylating;phosphoenolpyruvate-forming) | CO(2) + ADP + phosphoenolpyruvate <-> ATP + oxaloacetate | intracellular | 4.1.1.49 | NT05HA_1606 or NT05HA_0902 or MetaCyc_GHVL_873_MONOMER or MetaCyc_GHVL_1567_MONOMER | -
(S)-malate:NAD+ oxidoreductase | H(+) + NADH(2-) + oxaloacetate <-> NAD(+) + (S)-malate | intracellular | 1.1.1.299, 1.1.1.37, 1.1.1.38 | NT05HA_1109 | -
(S)-malate hydro-lyase (fumarate-forming) | H2O + fumarate(2-) <-> (S)-malate | intracellular | 4.2.1.2 | NT05HA_1233 or MetaCyc_GHVL_756_MONOMER or MetaCyc_GHVL_1199_MONOMER | -
(S)-Malate:NADP+ oxidoreductase(oxaloacetate-decarboxylating) | CO(2) + pyruvate + NADPH <-> NADP(+) + (S)-malate | intracellular | 1.1.1.38, 1.1.1.39, 1.1.1.40, 4.1.1.3 | NT05HA_0023 or MetaCyc_GHVL_24_MONOMER or MetaCyc_GHVL_1077_MONOMER | -
(S)-malate:NAD+ oxidoreductase (decarboxylating) | NAD(+) + (S)-malate <-> NADH(2-) + CO(2) + pyruvate | intracellular | 1.1.1.38, 1.1.1.39, 1.1.1.40, 4.1.1.3 | NT05HA_0023 or MetaCyc_GHVL_24_MONOMER or MetaCyc_GHVL_1077_MONOMER | -
phosphate:oxaloacetate carboxy-lyase (adding phosphate;phosphoenolpyruvate-forming) | H(+) + oxaloacetate + phosphate <-> CO(2) + H2O + phosphoenolpyruvate | intracellular | 4.1.1.31 | NT05HA_0902 or NT05HA_1606 | -
oxaloacetate carboxy-lyase (pyruvate-forming) | H(+) + oxaloacetate <-> CO(2) + pyruvate | intracellular | 1.1.1.38, 1.1.1.40, 4.1.1.-, 4.1.1.3 | NT05HA_0821 or NT05HA_0822 or NT05HA_0823 or MetaCyc_GHVL_801_MONOMER or MetaCyc_GHVL_802_MONOMER or MetaCyc_GHVL_803_MONOMER | -
pyruvate:ferredoxin 2-oxidoreductase (CoA-acetylating) | H(+) + CO(2) + reduced ferredoxin + acetyl-CoA(4-) <-> CoA + oxidized ferredoxin + pyruvate | intracellular | 1.2.7.-, 1.2.7.1 | NT05HA_0113 or NT05HA_0656 or NT05HA_0657 or NT05HA_0658 | -
ATP:pyruvate 2-O-phosphotransferase | pyruvate + ATP <-> H(+) + ADP + phosphoenolpyruvate | intracellular | 2.7.1.40 | NT05HA_0829 or NT05HA_0255 or MetaCyc_GHVL_809_MONOMER | -
NTP:pyruvate O2-phosphotransferase | pyruvate + ribonucleoside triphosphate <-> ribonucleoside diphosphate + phosphoenolpyruvate | intracellular | 2.7.1.40 | NT05HA_0829 | -
GTP:oxaloacetate carboxy-lyase (adding GTP;phosphoenolpyruvate-forming) | H(+) + oxaloacetate + GTP <-> CO(2) + GDP(2-) + phosphoenolpyruvate | intracellular | 4.1.1.32 | NT05HA_0902 or NT05HA_1606 or MetaCyc_GHVL_873_MONOMER or MetaCyc_GHVL_1567_MONOMER | -
ITP:oxaloacetate carboxy-lyase (adding ITP; phosphoenolpyruvate-forming) | H(+) + CO(2) + phosphoenolpyruvate + IDP <-> ITP(3-) + oxaloacetate | intracellular | 4.1.1.32, 4.1.1.49 | NT05HA_0902 or NT05HA_1606 | -
(S)-Lactate:oxaloacetate oxidoreductase | pyruvate + (S)-malate <-> (S)-lactate + oxaloacetate | intracellular | 1.1.99.7 | NT05HA_2024 | -
(S)-Lactate:ferricytochrome-c 2-oxidoreductase | 2 H(+) + pyruvate + 2 ferrocytochrome c <-> (S)-lactate + 2 ferricytochrome c | intracellular | 1.1.2.3 | NT05HA_2024 | -
(S)-Lactate:NAD+ oxidoreductase | H(+) + NADH(2-) + pyruvate <-> (S)-lactate + NAD(+) | intracellular | 1.1.1.27 | NT05HA_2024 or MetaCyc_GHVL_1987_MONOMER | -
(S)-lactaldehyde:NAD+ oxidoreductase | H2O + (S)-lactaldehyde + NAD(+) <-> 2 H(+) + NADH(2-) + (S)-lactate | intracellular | 1.2.1.-, 1.2.1.21, 1.2.1.22 | MetaCyc_GHVL_1279_MONOMER | -
enzyme N6-(dihydrolipoyl)lysine:NAD+ oxidoreductase | H(+) + NADH(2-) + Enzyme N6-(lipoyl)lysine <-> dihydrolipoylprotein + NAD(+) | intracellular | 1.8.1.4 | NT05HA_0658 or NT05HA_0437 or NT05HA_0438 or NT05HA_0656 or NT05HA_0657 | -
(R)-Lactate:NAD+ oxidoreductase | H(+) + NADH(2-) + pyruvate <-> (R)-lactate + NAD(+) | intracellular | 1.1.1.28 | NT05HA_1399 or MetaCyc_GHVL_1363_MONOMER | -
(R)-S-Lactoylglutathione hydrolase | H(+) + (R)-lactate + glutathione <-> (R)-S-lactoylglutathionate(1-) + H2O | intracellular | 3.1.2.6 | NT05HA_0407 or MetaCyc_GHVL_399_MONOMER | -
(R)-S-Lactoylglutathione methylglyoxal-lyase (isomerizing) | methylglyoxal + glutathione <-> (R)-S-lactoylglutathionate(1-) | intracellular | 4.4.1.5 | NT05HA_1366 or MetaCyc_GHVL_1330_MONOMER | -
acetaldehyde:NAD+ oxidoreductase (CoA-acetylating) | H(+) + NADH(2-) + acetyl-CoA(4-) <-> CoA + acetaldehyde + NAD(+) | intracellular | 1.2.1.10 | NT05HA_1312 or MetaCyc_GHVL_1277_MONOMER | -
Pyruvate:carbon-dioxide ligase (ADP-forming) | pyruvate + ATP + bicarbonate <-> H(+) + oxaloacetate + ADP + phosphate | intracellular | 6.4.1.1 | NT05HA_0821 or NT05HA_0822 or NT05HA_0823 or MetaCyc_GHVL_802_MONOMER | -
(S)-malate:NADP+ oxidoreductase | H(+) + oxaloacetate + NADPH <-> NADP(+) + (S)-malate | intracellular | 1.1.1.299, 1.1.1.82 | NT05HA_1109 or MetaCyc_GHVL_1077_MONOMER | -
acetyl-CoA:glyoxylate C-acetyltransferase (thioester-hydrolysing, carboxymethyl-forming) | H2O + acetyl-CoA(4-) + glyoxylate <-> H(+) + CoA + (S)-malate | intracellular | 2.3.3.9, 4.1.3.2 | - | -
diphosphate:oxaloacetate carboxy-lyase (transphosphorylating;phosphoenolpyruvate-forming) | CO(2) + phosphoenolpyruvate + phosphate <-> diphosphate(3-) + oxaloacetate | intracellular | 4.1.1.38 | MetaCyc_GHVL_873_MONOMER or MetaCyc_GHVL_1567_MONOMER | -
diphosphate:acetate phosphotransferase | acetyl phosphate(2-) + phosphate <-> diphosphate(3-) + acetate | intracellular | 2.7.2.12 | NT05HA_0948 | -
ATP:acetate phosphotransferase | acetyl phosphate(2-) + ADP <-> acetate + ATP | intracellular | 2.7.2.1, 2.7.2.15 | NT05HA_0948 or MetaCyc_GHVL_919_MONOMER | -
Acetyl phosphate phosphohydrolase | H2O + acetyl phosphate(2-) <-> H(+) + acetate + phosphate | intracellular | 3.6.1.7 | NT05HA_0393 | -
ATP:pyruvate,water phosphotransferase | H2O + pyruvate + ATP <-> 2 H(+) + AMP + phosphoenolpyruvate + phosphate | intracellular | 2.7.9.2 | NT05HA_0829 | -
Acetyl-CoA:formate C-acetyltransferase | CoA + pyruvate <-> acetyl-CoA(4-) + formate | intracellular | 1.97.1.4, 2.3.1.54 | NT05HA_0113 or NT05HA_0656 or NT05HA_0657 or NT05HA_0658 or MetaCyc_GHVL_113_MONOMER | -
acetyl-CoA:3-methyl-2-oxobutanoate C-acetyltransferase (thioester-hydrolysing, carboxymethyl-forming) | H2O + acetyl-CoA(4-) + 3-methyl-2-oxobutanoate <-> H(+) + CoA + (2S)-2-isopropylmalate(2-) | intracellular | 2.3.3.13, 4.1.3.12 | NT05HA_1564 or MetaCyc_GHVL_1525_MONOMER | -
Acetyl-CoA:carbon-dioxide ligase (ADP-forming) | H(+) + malonyl-CoA(5-) + ADP + phosphate <-> acetyl-CoA(4-) + ATP + bicarbonate | intracellular | 6.4.1.2 | NT05HA_0094 or NT05HA_0095 or NT05HA_0460 or NT05HA_0732 | -
Succinate:ubiquinone oxidoreductase | succinate(2-) + Ubiquinone <-> Ubiquinol + fumarate(2-) | intracellular | 1.3.5.1 | NT05HA_1299 or NT05HA_1300 or NT05HA_1301 or NT05HA_1302 | -

Genes: NT05HA_0656, NT05HA_1730, NT05HA_1731, NT05HA_0657, NT05HA_0658, MetaCyc_GHVL_642_MONOMER, NT05HA_0829, NT05HA_0255, MetaCyc_GHVL_809_MONOMER, NT05HA_0437, NT05HA_0438, NT05HA_1606, NT05HA_0902, MetaCyc_GHVL_873_MONOMER, MetaCyc_GHVL_1567_MONOMER, NT05HA_1233, MetaCyc_GHVL_756_MONOMER, MetaCyc_GHVL_1199_MONOMER, NT05HA_1109, NT05HA_1564, MetaCyc_GHVL_1525_MONOMER, NT05HA_0949, MetaCyc_GHVL_920_MONOMER, NT05HA_0948, MetaCyc_GHVL_919_MONOMER, NT05HA_1366, MetaCyc_GHVL_1330_MONOMER, NT05HA_1399, MetaCyc_GHVL_1363_MONOMER, NT05HA_0407, MetaCyc_GHVL_399_MONOMER, NT05HA_0821, NT05HA_0822, NT05HA_0823, MetaCyc_GHVL_801_MONOMER, MetaCyc_GHVL_802_MONOMER, MetaCyc_GHVL_803_MONOMER, NT05HA_0113, MetaCyc_GHVL_113_MONOMER, NT05HA_0023, MetaCyc_GHVL_24_MONOMER, MetaCyc_GHVL_1077_MONOMER, NT05HA_2024, NT05HA_1312, MetaCyc_GHVL_1277_MONOMER, NT05HA_0094, NT05HA_0095, NT05HA_0460, NT05HA_0732, NT05HA_0393, MetaCyc_GHVL_1987_MONOMER, NT05HA_1299, NT05HA_1300, NT05HA_1301, NT05HA_1302, MetaCyc_GHVL_1279_MONOMER

Subsystem: Pyruvate metabolism